# Tyrosine metabolism - Streptomyces sp. CLI2509
KEGG pathway stcl00350
Organism: Streptomyces sp. CLI2509 (Prokaryotes > Bacteria > Actinomycetota > Streptomyces)
Genes are placed on KEGG's reference pathway by orthology. The organism may not use every step.
Only part of this genome's gene assignments is listed here.
Class: Metabolism > Amino acid metabolism

## Reactions
2,5-Dihydroxybenzoate => Maleylpyruvate. 2,5-Dihydroxybenzoate + Oxygen <=> Maleylpyruvate (R02656, EC 1.13.11.4). Catalysed by gentisate 1,2-dioxygenase: CAC01_29965.
